Recon205_20150128 (opencobra/cobratoolbox): Vitamin E metabolism
Organism: Homo sapiens
24 reactions and 3 genes.

- ubiquinone-10 + alpha-tocopheryl hydroquinone <-> Ubiquinol-10 + alpha-tocopheryl quinone in the cytosol. RE2327, no gene assigned. PMID 9223282.
- 8alpha-hydroxytocopherone <-> alpha-tocopheryl quinone in the cytosol. RE2373, no gene assigned. PMID 10385606.
- H2O + 7,8-epoxy-8alpha-hydroperoxytocopherone <-> Hydrogen peroxide + 5,6-epoxy-alpha-tocopheryl quinone in the cytosol. RE2375, no gene assigned. PMID 10385606.
- H2O + 4alpha,5-epoxy-8alpha-hydroperoxytocopherone <-> Hydrogen peroxide + 2,3-epoxy-alpha-tocopheryl quinone in the cytosol. RE2377, no gene assigned. PMID 10385606.
- O2 + H+ + NADPH + gamma-tocopherol -> H2O + NADP+ + 13'-hydroxy-gama-tocopherol in the cytosol. RE2382 (EC 1.14.13.30), no gene assigned. PMID 11997390.
- 2 O2 + H+ + 2 NADPH + 13'-hydroxy-gama-tocopherol -> 3 H2O + 2 NADP+ + 13'-carboxy-gama-tocopherol in the cytosol. RE2398 (EC 1.14.13.30), no gene assigned. PMID 11997390.
- O2 + H+ + NADPH + (+)-gama-tocopherol -> H2O + NADP+ + 13'-hydroxy-gama-tocopherol in the endoplasmic reticulum. RE2382 (EC 1.14.13.30), encoded by (CYP4F2) or (CYP4F3) or (CYP4F22). PMID 11997390.
- 2 O2 + H+ + 2 NADPH + 13'-hydroxy-gama-tocopherol -> 3 H2O + 2 NADP+ + 13'-carboxy-gama-tocopherol in the endoplasmic reticulum. RE2398 (EC 1.14.13.30), encoded by (CYP4F2) or (CYP4F3) or (CYP4F22). PMID 11997390.
- O2 + H+ + NADPH + (+)-alpha-tocopherol -> H2O + NADP+ + 13'-hydroxy-alpha-tocopherol in the cytosol. RE2387 (EC 1.14.13.30), no gene assigned. PMID 11997390.
- 2 O2 + H+ + 2 NADPH + 13'-hydroxy-alpha-tocopherol -> 3 H2O + 2 NADP+ + 13'-carboxy-alpha-tocopherol in the cytosol. RE2383 (EC 1.14.13.30), no gene assigned. PMID 11997390.
- O2 + H+ + NADPH + (+)-alpha-tocopherol -> H2O + NADP+ + 13'-hydroxy-alpha-tocopherol in the endoplasmic reticulum. RE2387 (EC 1.14.13.30), encoded by (CYP4F2) or (CYP4F3) or (CYP4F22). PMID 11997390.
- 2 O2 + H+ + 2 NADPH + 13'-hydroxy-alpha-tocopherol -> 3 H2O + 2 NADP+ + 13'-carboxy-alpha-tocopherol in the endoplasmic reticulum. RE2383 (EC 1.14.13.30), encoded by (CYP4F2) or (CYP4F3) or (CYP4F22). PMID 11997390.
- CO2 + peroxynitrite <-> nitrosoperoxycarbonate in the cytosol. RE2533, no gene assigned. PMID 9425126.
- gamma-tocopherol -> H+ + Nitrite + gama-tocopheroxyl radical in the cytosol. RE2704, no gene assigned. PMID 9789014. Closed in the default model.
- Nitrite + gama-tocopheroxyl radical <-> 5-nitro-gama-tocopherol in the cytosol. RE2705, no gene assigned. PMID 11890747, 9789014.
- H+ + gamma-tocopherol + peroxynitrite <-> H2O + 5-nitro-gama-tocopherol in the cytosol. RE2948, no gene assigned. PMID 11890747.
- H2O + gama-tocopheroxyl radical <-> H+ + 8alpha-hydroxy-gama-tocopherone in the cytosol. RE3636, no gene assigned. PMID 10385606, 11722951, 9789014.
- 8alpha-hydroxy-gama-tocopherone <-> gama-tocopheryl quinone in the cytosol. RE3295, no gene assigned. PMID 11722951, 9789014.
- 2 O2 + H+ + 2 NADPH + 13'-hydroxy-gama-tocotrienol -> 3 H2O + 2 NADP+ + 13'-carboxy-gama-tocotrienol in the cytosol. RE3440 (EC 1.14.13.30), no gene assigned. PMID 10191290, 11997390, 12368403.
- 2 O2 + H+ + 2 NADPH + 13'-hydroxy-gama-tocotrienol -> 3 H2O + 2 NADP+ + 13'-carboxy-gama-tocotrienol in the endoplasmic reticulum. RE3440 (EC 1.14.13.30), encoded by (CYP4F2) or (CYP4F3) or (CYP4F22). PMID 10191290, 11997390, 12368403.
- O2 + H+ + NADPH + alpha-tocotrienol -> H2O + NADP+ + 13'-hydroxy-alpha-tocotrienol in the cytosol. RE3464 (EC 1.14.13.30), no gene assigned. PMID 10191290, 11997390, 12368403.
- 2 O2 + H+ + 2 NADPH + 13'-hydroxy-alpha-tocotrienol -> 3 H2O + 2 NADP+ + 13'-carboxy-alpha-tocotrienol in the cytosol. RE3370 (EC 1.14.13.30), no gene assigned. PMID 10191290, 11997390, 12368403.
- O2 + H+ + NADPH + alpha-tocotrienol -> H2O + NADP+ + 13'-hydroxy-alpha-tocotrienol in the endoplasmic reticulum. RE3464 (EC 1.14.13.30), encoded by (CYP4F2) or (CYP4F3) or (CYP4F22). PMID 10191290, 11997390, 12368403.
- 2 O2 + H+ + 2 NADPH + 13'-hydroxy-alpha-tocotrienol -> 3 H2O + 2 NADP+ + 13'-carboxy-alpha-tocotrienol in the endoplasmic reticulum. RE3370 (EC 1.14.13.30), encoded by (CYP4F2) or (CYP4F3) or (CYP4F22). PMID 10191290, 11997390, 12368403.

Genes: CYP4F2, CYP4F3, CYP4F22